Cysteine Metabolism in Clostridium viride DSM 6836
Subsystem of EMBL GEMs Clostridium viride DSM 6836, a genome-scale metabolic model of Clostridium viride DSM 6836. It holds 7 reactions and 7 genes.
The model file names no subsystems; reactions are grouped by the subsystem or pathway that their identifiers have in BiGG, VMH, KEGG or MetaCyc, so a group may be only a fragment of its pathway.

1. Alanyl aminopeptidase (cys-gly), EC 3.4.13.18
   Cys-Gly + H2O => L-Cysteine + Glycine  (cytosol)
   Genes: WP_027094932.1

2. Cysteine desulfurase
   L-Cysteine => L-Alanine + Sulfur  (cytosol)
   Genes: WP_027094932.1

3. 3',5'-bisphosphate nucleotidase, EC 3.1.3.7
   H2O + Adenosine 3',5'-bisphosphate => AMP + Phosphate  (cytosol)

4. Sulfate adenyltransferase, EC 2.7.7.4
   ATP + GTP + H2O + Sulfate => Adenosine 5'-phosphosulfate + GDP + Phosphate + Diphosphate  (cytosol)
   Genes: WP_027094794.1

5. Serine O-acetyltransferase, EC 2.3.1.30
   Acetyl-CoA + L-Serine <=> O-Acetyl-L-serine + Coenzyme A  (cytosol)
   Genes: WP_035139375.1

6. Cysteine synthase, EC 2.5.1.65
   O-Acetyl-L-serine + Hydrogen sulfide => Acetate + L-Cysteine + H+  (cytosol)
   Genes: WP_027094854.1 or WP_027094855.1 or WP_027095419.1

7. O-acetyl-L-serine sulfhydrylase, EC 2.5.1.47
   O-Acetyl-L-serine + Thiosulfate => Acetate + S-Sulfo-L-cysteine  (cytosol)
   Genes: WP_027095126.1

Genes: WP_027094932.1, WP_027094854.1, WP_027094855.1, WP_027095419.1, WP_027094794.1, WP_035139375.1, WP_027095126.1